Glycine Biosynthesis (SMP0391785)

Organism: Sutterella parvirubra YIT 11816
Category: Metabolite Pathway / Metabolic
Propagated by homology from SMP0000828

Summary
Glycine biosynthesis is dependent on L-serine. L-serine is enters the cell through transporters (serine / threonine:H+ symporter TdcC, serine/threonine: Na symporter , serine:H+ symporter SdaC) and then proceeds through reversible reaction with a tetrahydrofolic acid through a serine hydroxymethyltransferase enzyme in order to produce glycine, 5,10-methylene tetrahydrofolate and water. 5,10-methylene tetrahydrofolate is a major source of one-carbon units used in other metabolic pathways.